# Cardiolipin Biosynthesis CL(15:0/15:0/15:0/23:1(9Z)) (SMP0010521, PW011379)

Organism: Saccharomyces cerevisiae
Category: Metabolic

## Summary
The biosynthesis of cardiolipin (CL) begins in the endoplasmic reticulum. Glycerone phosphate interacts with an NADPH resulting in the release of NADP and glycerol 3-phosphate. Glycerol 3-phosphate reacts with glycerol-3-phosphate O-acyltransferase resulting in the release of 1-acyl-sn-glycerol 3-phosphate (lysophosphatidic acid or LysoPA). The resulting compound reacts with an acyl-CoA via lysophosphatidate acyltransferase, resulting in the release of a phosphatidic acid (PA or 1,2-diacyl-sn-glycerol 3-phosphate). Phosphatidic acid is transported to the mitochondrial outer membrane. Once in, it gets transported into the mitochondrial inner membrane. The phosphatidic acid reacts with cytidine triphosphate through a phosphatidate cytidyltransferase resulting in the release of a CDP-diacylglycerol (CDP-DG). The resulting compound reacts with a glycerol 3-phosphate through a CDP-diacylglycerol-glycerol-3-phosphate 3-phosphatidyltransferase resulting in the release of cytidine monophosphate and phosphatidylglycerophosphate (PGP). PGP reacts with phosphatidylglycerophosphatase GEP4 resulting in the release of phosphatidylglycerol (PG). PG reacts with a CDP-DG through a cardiolipin synthase resulting in the release of CL and cytidine monophosphate. Cardiolipin remodelling begins with the removal of an acyl chain to form 1-monolysocardiolipin (1-MLCL) via the lipase Cld1p. This is followed by the enzyme Taz1p transferring an acyl chain from a phospholipid (e.g. phosphatidylcholine) to reform cardiolipin.

## Reactions
1. Hydrogen Ion + Glycerone phosphate + NADPH => NADP + Glycerol 3-phosphate
2. (2E)-Hexadecenoyl-CoA + Glycerol 3-phosphate => Coenzyme A + 1-palmitoylglycerol 3-phosphate; catalysed by Glycerol-3-phosphate O-acyltransferase (GPT2, SCT1)
3. Palmityl-CoA + 1-palmitoylglycerol 3-phosphate => Coenzyme A + PA(15:0/15:0); catalysed by oleoyl-CoA: lysophosphatidate acyltransferase (LOA1, ALE1, TGL4, SLC1, TGL5)
4. Transport: PA(15:0/15:0) [Mitochondrial Outer Membrane] => PA(15:0/15:0) [Inner Membrane]; transporter: Ups1/Mdm35p heterodimer (UPS1, MDM35)
5. Transport: PA(15:0/15:0) [Endoplasmic Reticulum] => PA(15:0/15:0) [Mitochondrial Outer Membrane]; transporter: ERMES COMPLEX (MMM1, MDM12, MDM10, MDM34)
6. Cytidine triphosphate + Hydrogen Ion + PA(15:0/15:0) => CDP-DG(15:0/15:0) + Pyrophosphate; catalysed by Phosphatidate cytidylyltransferase (CDS1, TAM41); EC 2.7.7.41
7. CDP-DG(15:0/15:0) + Glycerol 3-phosphate => Cytidine monophosphate + PGP(15:0/15:0) + Hydrogen Ion; catalysed by CDP-diacylglycerol--glycerol-3-phosphate 3-phosphatidyltransferase (PGS1); EC 2.7.8.5
8. Water + PGP(15:0/15:0) => PG(15:0/15:0) + Phosphate; catalysed by Phosphatidylglycerophosphatase GEP4, mitochondrial (GEP4); EC 3.1.3.27
9. CDP-DG(15:0/23:1(9Z)) + PG(15:0/15:0) => Cytidine monophosphate + Hydrogen Ion + CL(15:0/15:0/15:0/23:1(9Z)); catalysed by Cardiolipin synthase (CMP-forming) (CRD1); EC 2.7.8.41
10. CL(15:0/15:0/15:0/23:1(9Z)) => CL(15:0/15:0/15:0/23:1(9Z)) (the change is not specified)
11. CL(15:0/15:0/15:0/23:1(9Z)) => 1-MLCL(0:0/15:0/15:0/15:0); catalysed by lipase Cldp1 (CENPK1137D_3078)
12. 1-MLCL(0:0/15:0/15:0/15:0) => 2-MLCL(15:0/15:0/15:0/0:0)
13. 2-MLCL(15:0/15:0/15:0/0:0) => 2-MLCL(15:0/15:0/15:0/0:0) (the change is not specified)
14. 2-MLCL(15:0/15:0/15:0/0:0) => CL(15:0/15:0/15:0/23:1(9Z)); catalysed by transacylase Taz1p (CENPK1137D_1833)

## Proteins
Glycerol-3-phosphate O-acyltransferase 2 (GPT2, P36148); Glycerol-3-phosphate O-acyltransferase 1 (SCT1, P32784); acyl-CoA:lyso-phospholipid acyltransferase (ALE1, Q08548); Probable 1-acyl-sn-glycerol-3-phosphate acyltransferase (SLC1, P33333); Lipase 4 (TGL4, P36165); Lysophosphatidic acid:oleoyl-CoA acyltransferase 1 (LOA1, Q06508); Lipase 5 (TGL5, Q12043); CDP-diacylglycerol--glycerol-3-phosphate 3-phosphatidyltransferase (PGS1, P25578); Phosphatidate cytidylyltransferase, mitochondrial (TAM41, P53230); Phosphatidylglycerophosphatase GEP4, mitochondrial (GEP4, P38812); Protein UPS1, mitochondrial (UPS1, Q05776); Mitochondrial distribution and morphology protein 34 (MDM34, P53083); Phosphatidate cytidylyltransferase (CDS1, P38221); Mitochondrial distribution and morphology protein 35 (MDM35, O60200); Maintenance of mitochondrial morphology protein 1 (MMM1, P41800); Mitochondrial distribution and morphology protein 10 (MDM10, P18409); Mitochondrial distribution and morphology protein 12 (MDM12, Q92328); Cardiolipin synthase (CMP-forming) (CRD1, Q07560); lipase Cldp1 (CENPK1137D_3078, N1P9W4); transacylase Taz1p (CENPK1137D_1833, N1NWI7)

## Metabolites
(2E)-Hexadecenoyl-CoA; 1-MLCL(0:0/15:0/15:0/15:0); 1-palmitoylglycerol 3-phosphate; 2-MLCL(15:0/15:0/15:0/0:0); CDP-DG(15:0/15:0); CDP-DG(15:0/23:1(9Z)); CL(15:0/15:0/15:0/23:1(9Z)); Coenzyme A; Cytidine monophosphate; Cytidine triphosphate; Glycerol 3-phosphate; Glycerone phosphate; Hydrogen Ion; NADP; NADPH; PA(15:0/15:0); PG(15:0/15:0); PGP(15:0/15:0); Palmityl-CoA; Phosphate; Pyrophosphate; Water